filtered-Reactions.tbl (DriesClose/Validation-PaRMMoSaHN): purine ribonucleosides degradation
Organism: an organism or community that the file does not name
14 reactions and 4 genes.

1. Adenosine:phosphate alpha-D-ribosyltransferase, EC 2.4.2.1
   Phosphate + Adenosine <=> Adenine + Ribose 1-phosphate  (cytosol)
   Genes: NOEMGP_01400

2. Deoxyadenosine:orthophosphate ribosyltransferase, EC 2.4.2.1
   Phosphate + Deoxyadenosine <=> Adenine + deoxyribose-1-phosphate  (cytosol)
   Genes: NOEMGP_01400

3. Deoxyguanosine:orthophosphate ribosyltransferase, EC 2.4.2.2, 2.4.2.4
   Phosphate + Deoxyguanosine <=> Guanine + deoxyribose-1-phosphate  (cytosol)
   Genes: NOEMGP_01400 or NOEMGP_05580

4. guanosine:phosphate alpha-D-ribosyltransferase, EC 2.4.2.1
   Phosphate + Guanosine <=> Ribose 1-phosphate + Guanine  (cytosol)
   Genes: NOEMGP_01400

5. D-Ribose 1,5-phosphomutase, EC 5.4.2.7, 2.7.5.6
   Ribose 1-phosphate <=> ribose-5-phosphate  (cytosol)
   Genes: NOEMGP_05600 or NOEMGP_11010

6. inosine:phosphate alpha-D-ribosyltransferase, EC 2.4.2.1
   Phosphate + Inosine <=> Ribose 1-phosphate + HYXN  (cytosol)
   Genes: NOEMGP_01400

7. Deoxyinosine:orthophosphate ribosyltransferase, EC 2.4.2.2, 2.4.2.4
   Phosphate + Deoxyinosine <=> HYXN + deoxyribose-1-phosphate  (cytosol)
   Genes: NOEMGP_01400 or NOEMGP_05580

8. deoxyuridine:orthophosphate 2-deoxy-D-ribosyltransferase, EC 2.4.2.2, 2.4.2.4
   Phosphate + Deoxyuridine <=> Uracil + deoxyribose-1-phosphate  (cytosol)
   Genes: NOEMGP_01400 or NOEMGP_05580

9. 2-Deoxy-D-ribose 1-phosphate 1,5-phosphomutase, EC 5.4.2.7, 2.7.5.6
   deoxyribose-1-phosphate <=> deoxyribose-5-phosphate  (cytosol)
   Genes: NOEMGP_05600

10. purine-nucleoside:phosphate ribosyltransferase, EC 2.4.2.1
   Phosphate + Nebularine <=> Ribose 1-phosphate + Purine  (cytosol)
   Genes: NOEMGP_01400

11. D-Ribose 1,5-phosphomutase, EC 5.4.2.7, 2.7.5.6
   Ribose 1-phosphate <=> alpha-D-Ribose 5-phosphate  (cytosol)
   Genes: NOEMGP_05600 or NOEMGP_11010

12. N-Ribosylnicotinamide:orthophosphate ribosyltransferase, EC 2.4.2.1
   Phosphate + N-Ribosylnicotinamide => H+ + Ribose 1-phosphate + Nicotinamide  (cytosol)
   Genes: NOEMGP_01400

13. Nicotinate D-ribonucleoside:orthophosphate ribosyltransferase, EC 2.4.2.1
   Phosphate + Nicotinate D-ribonucleoside => H+ + Ribose 1-phosphate + Niacin  (cytosol)
   Genes: NOEMGP_01400

14. Xanthosine:orthophosphate ribosyltransferase, EC 2.4.2.1
   Phosphate + Xanthosine => Ribose 1-phosphate + XAN  (cytosol)
   Genes: NOEMGP_01400

Genes: NOEMGP_05600, NOEMGP_11010, NOEMGP_01400, NOEMGP_05580